Lactobacillus plantarum strain M92C (Tjmoutinho/Lactobacillus): beta-Alanine metabolism
Organism: Lactiplantibacillus plantarum
4 reactions and 4 genes.
The model file names no subsystems; reactions are grouped by the subsystem or pathway that their identifiers have in BiGG, VMH, KEGG or MetaCyc, so a group may be only a fragment of its pathway.

1. N-Acetyl-beta-alanine amidohydrolase, EC 3.5.1.21
   H2O + N-Acetyl-beta-alanine <=> Acetate + beta-Alanine  (cytosol)
   Genes: 1590_._596_._peg_._1764

2. 3-aminopropanal:NAD+ oxidoreductase, EC 1.2.1.-, 1.2.1.19, 1.2.1.3
   NADH + 2 H+ + beta-Alanine <=> H2O + NAD + 3-Aminopropanal  (cytosol)
   Genes: 1590_._596_._peg_._2718

3. beta-alanyl-CoA ammonia-lyase (acryloyl-CoA-forming), EC 4.3.1.6
   beta-Alanyl-CoA <=> NH3 + Acrylyl-CoA  (cytosol)
   Genes: 1590_._596_._peg_._640

4. L-aspartate 1-carboxy-lyase (beta-alanine-forming), EC 4.1.1.11, 4.1.1.15
   L-Aspartate + H+ => CO2 + beta-Alanine  (cytosol)
   Genes: 1590_._596_._peg_._1294

Genes: 1590_._596_._peg_._1764, 1590_._596_._peg_._640, 1590_._596_._peg_._1294, 1590_._596_._peg_._2718